A KEGG organism pathway
Organism: Pseudomonas monteilii SB3101 (Prokaryotes > Bacteria > other Gammaproteobacteria > Pseudomonas) (part 6 of 10)
Projected from a reference pathway through KEGG orthologs, so not all of it need apply to this organism.

## Reaction sequence 83
(6) New starting compound: Aminoimidazole ribotide <=> 4-Amino-2-methyl-5-(phosphooxymethyl)pyrimidine. Aminoimidazole ribotide + S-Adenosyl-L-methionine <=> 4-Amino-2-methyl-5-(phosphooxymethyl)pyrimidine + 5'-Deoxyadenosine + L-Methionine + Formate + CO (R03472, EC 4.1.99.17). Catalysed by phosphomethylpyrimidine synthase: X970_23170.
(7) 4-Amino-2-methyl-5-(phosphooxymethyl)pyrimidine <=> 4-Amino-5-hydroxymethyl-2-methylpyrimidine diphosphate. ATP + 4-Amino-2-methyl-5-(phosphooxymethyl)pyrimidine <=> ADP + 4-Amino-5-hydroxymethyl-2-methylpyrimidine diphosphate (R04509, EC 2.7.4.7). Catalysed by hydroxymethylpyrimidine/phosphomethylpyrimidine kinase: X970_22445.
(8) 4-Amino-5-hydroxymethyl-2-methylpyrimidine diphosphate + 2-(2-Carboxy-4-methylthiazol-5-yl)ethyl phosphate <=> Thiamin monophosphate. 4-Amino-5-hydroxymethyl-2-methylpyrimidine diphosphate + 2-(2-Carboxy-4-methylthiazol-5-yl)ethyl phosphate <=> Thiamin monophosphate + Diphosphate + CO2 (R10712, EC 2.5.1.3). Catalysed by thiamine-phosphate pyrophosphorylase: X970_22450.
(9) Thiamin monophosphate <=> Thiamin diphosphate. ATP + Thiamin monophosphate <=> ADP + Thiamin diphosphate (R00617, EC 2.7.4.16). Catalysed by thiamine-monophosphate kinase: X970_01015.

## Reaction sequence 84 (genes listed for only part of it)
(1) Glycine <=> L-Serine. Reaction R00945 (glyA), as in step 4 of reaction sequence 24.
(2) L-Serine <=> Hydroxypyruvate. Reaction R00588. No gene is listed for this step.
(3) Hydroxypyruvate <=> D-Glycerate. D-Glycerate + NAD+ <=> Hydroxypyruvate + NADH + H+ (R01388, EC 1.1.1.29, 1.1.1.81). Catalysed by glycerate dehydrogenase: X970_02300; glyoxylate/hydroxypyruvate/2-ketogluconate reductase: X970_21445.
(4) D-Glycerate <=> 2-Phospho-D-glycerate. D-Glycerate + ATP <=> 2-Phospho-D-glycerate + ADP (R08572, EC 2.7.1.165). Catalysed by glycerate 2-kinase: X970_12725; glycerate 2-kinase: X970_17405.
(5) 2-Phospho-D-glycerate <=> Phosphoenolpyruvate. Reaction R00658 (eno), as in step 2 of reaction sequence 18.
(6) Phosphoenolpyruvate <=> Oxaloacetate. Reaction R00345 (X970_03920), as in step 3 of reaction sequence 76.
(7) Oxaloacetate <=> (S)-Malate. Reaction R00342 (X970_01675), as in step 10 of reaction sequence 3.
(8) (S)-Malate <=> L-Malyl-CoA. Reaction R01256. No gene is listed for this step.
(9) L-Malyl-CoA <=> Glyoxylate. Reaction R00473. No gene is listed for this step.
(10) Glyoxylate <=> Glycine. Reaction R00588. No gene is listed for this step.

## Reaction sequence 85
(1) L-Glutamine <=> Carbamoyl phosphate. 2 ATP + L-Glutamine + HCO3- + H2O <=> 2 ADP + Orthophosphate + L-Glutamate + Carbamoyl phosphate (R00575, EC 6.3.5.5). Catalysed by carbamoyl-phosphate synthase large subunit: carB (X970_22185); carbamoyl-phosphate synthase small subunit: X970_22190.
(2) Carbamoyl phosphate <=> N-Carbamoyl-L-aspartate. Carbamoyl phosphate + L-Aspartate <=> Orthophosphate + N-Carbamoyl-L-aspartate (R01397, EC 2.1.3.2). Catalysed by aspartate carbamoyltransferase catalytic subunit: pyrB (X970_23550).
(3) N-Carbamoyl-L-aspartate <=> (S)-Dihydroorotate. (S)-Dihydroorotate + H2O <=> N-Carbamoyl-L-aspartate (R01993, EC 3.5.2.3). Catalysed by dihydroorotase: X970_20145, X970_23555.
(4) (S)-Dihydroorotate <=> Orotate. (S)-Dihydroorotate + Quinone <=> Orotate + Hydroquinone (R01868, EC 1.3.5.2). Catalysed by dihydroorotate dehydrogenase: X970_06320.
(5) Orotate + 5-Phospho-alpha-D-ribose 1-diphosphate <=> Orotidine 5'-phosphate. Orotidine 5'-phosphate + Diphosphate <=> Orotate + 5-Phospho-alpha-D-ribose 1-diphosphate (R01870, EC 2.4.2.10). Catalysed by orotate phosphoribosyltransferase: pyrE (X970_25035).
(6) Orotidine 5'-phosphate <=> UMP. Orotidine 5'-phosphate <=> UMP + CO2 (R00965, EC 4.1.1.23). Catalysed by orotidine-5'-phosphate decarboxylase: X970_05175.

## Reaction sequence 86 (genes listed for only part of it)
(1) D-Glucose 1-phosphate <=> ADP-glucose. Reaction R00948. No gene is listed for this step.
(2) ADP-glucose <=> Amylose. ADP-glucose + Amylose <=> ADP + Amylose (R02421, EC 2.4.1.21). Catalysed by starch synthase: X970_16120.
(3) Amylose <=> Starch (R02110, EC 2.4.1.18). Catalysed by 1,4-alpha-glucan branching enzyme: X970_16160.
(4) Starch <=> Maltodextrin. Starch + n H2O <=> (n+1) Maltodextrin (R11261, EC 3.2.1.68). Catalysed by isoamylase: X970_16145.
(5) Maltodextrin <=> 1-alpha-D-[(1->4)-alpha-D-Glucosyl](n-1)-alpha-D-glucopyranoside (R01824, EC 5.4.99.15). Catalysed by (1->4)-alpha-D-glucan 1-alpha-D-glucosylmutase: X970_16135.
(6) 1-alpha-D-[(1->4)-alpha-D-Glucosyl](n-1)-alpha-D-glucopyranoside <=> alpha,alpha-Trehalose. 1-alpha-D-[(1->4)-alpha-D-Glucosyl](n-1)-alpha-D-glucopyranoside + H2O <=> alpha,alpha-Trehalose + Maltodextrin (R11256, EC 3.2.1.141). Catalysed by maltooligosyltrehalose trehalohydrolase: X970_16125.

## Reaction sequence 87 (genes listed for only part of it)
(1) Sedoheptulose 7-phosphate <=> D-glycero-beta-D-manno-Heptose 7-phosphate (R05645, EC 5.3.1.28). Catalysed by D-sedoheptulose 7-phosphate isomerase: X970_21150.
(2) D-glycero-beta-D-manno-Heptose 7-phosphate <=> D-glycero-beta-D-manno-Heptose 1,7-bisphosphate. ATP + D-glycero-beta-D-manno-Heptose 7-phosphate <=> ADP + D-glycero-beta-D-manno-Heptose 1,7-bisphosphate (R05646, EC 2.7.1.167). Catalysed by D-beta-D-heptose 7-phosphate kinase / D-beta-D-heptose 1-phosphate adenosyltransferase: X970_23215.
(3) D-glycero-beta-D-manno-Heptose 1,7-bisphosphate <=> D-glycero-beta-D-manno-Heptose 1-phosphate. D-glycero-beta-D-manno-Heptose 1,7-bisphosphate + H2O <=> D-glycero-beta-D-manno-Heptose 1-phosphate + Orthophosphate (R05647, EC 3.1.3.82). Catalysed by D-glycero-D-manno-heptose 1,7-bisphosphate phosphatase: X970_25955.
(4) D-glycero-beta-D-manno-Heptose 1-phosphate <=> ADP-D-glycero-beta-D-manno-heptose. ATP + D-glycero-beta-D-manno-Heptose 1-phosphate <=> Diphosphate + ADP-D-glycero-beta-D-manno-heptose (R05644, EC 2.7.7.70). Catalysed by D-beta-D-heptose 7-phosphate kinase / D-beta-D-heptose 1-phosphate adenosyltransferase: X970_23215.
(5) ADP-D-glycero-beta-D-manno-heptose <=> ADP-L-glycero-beta-D-manno-heptose. Reaction R05176. No gene is listed for this step.

## Reaction sequence 88 (genes listed for only part of it)
(1) L-Valine <=> 3-Methyl-2-oxobutanoic acid. Reaction R01214 (X970_11575), as in step 5 of reaction sequence 6.
(2) 3-Methyl-2-oxobutanoic acid <=> 2-Dehydropantoate. 5,10-Methylenetetrahydrofolate + 3-Methyl-2-oxobutanoic acid + H2O <=> Tetrahydrofolate + 2-Dehydropantoate (R01226, EC 2.1.2.11). Catalysed by 3-methyl-2-oxobutanoate hydroxymethyltransferase: X970_22040.
(3) 2-Dehydropantoate <=> (R)-Pantoate. (R)-Pantoate + NADP+ <=> 2-Dehydropantoate + NADPH + H+ (R02472, EC 1.1.1.169). Catalysed by 2-dehydropantoate 2-reductase: X970_07470, X970_09545, X970_21010.
(4) New starting compound: L-Aspartate <=> beta-Alanine. Reaction R00489. No gene is listed for this step.
(5) (R)-Pantoate + beta-Alanine <=> Pantothenate. ATP + (R)-Pantoate + beta-Alanine <=> AMP + Diphosphate + Pantothenate (R02473, EC 6.3.2.1). Catalysed by pantoate--beta-alanine ligase: panC (X970_22045).

## Reaction sequence 89 (genes listed for only part of it)
(1) Xanthine <=> Urate. Reaction R02103 (X970_10100, X970_10105, X970_17295, X970_17300, X970_10110), as in step 7 of reaction sequence 32.
(2) Urate <=> 5-Hydroxyisourate. Reaction R02106 or R09514. No gene is listed for this step.
(3) 5-Hydroxyisourate <=> 5-Hydroxy-2-oxo-4-ureido-2,5-dihydro-1H-imidazole-5-carboxylate. 5-Hydroxyisourate + H2O <=> 5-Hydroxy-2-oxo-4-ureido-2,5-dihydro-1H-imidazole-5-carboxylate (R06601, EC 3.5.2.17). Catalysed by 5-hydroxyisourate hydrolase: X970_17335.
(4) 5-Hydroxy-2-oxo-4-ureido-2,5-dihydro-1H-imidazole-5-carboxylate <=> (S)-Allantoin. 5-Hydroxy-2-oxo-4-ureido-2,5-dihydro-1H-imidazole-5-carboxylate <=> (S)-Allantoin + CO2 (R06604, EC 4.1.1.97). Catalysed by 2-oxo-4-hydroxy-4-carboxy-5-ureidoimidazoline decarboxylase: X970_17345.
(5) (S)-Allantoin <=> Allantoate. (S)-Allantoin + H2O <=> Allantoate (R02425, EC 3.5.2.5). Catalysed by allantoinase: X970_06725, X970_17340.
(6) Allantoate <=> Urea. Reaction R02422. No gene is listed for this step.

## Reaction sequence 90 (genes listed for only part of it)
(1) GTP <=> (8S)-3',8-Cyclo-7,8-dihydroguanosine 5'-triphosphate. GTP + S-Adenosyl-L-methionine + Reduced acceptor <=> (8S)-3',8-Cyclo-7,8-dihydroguanosine 5'-triphosphate + 5'-Deoxyadenosine + L-Methionine + Acceptor (R09394, EC 4.1.99.22). Catalysed by GTP 3',8-cyclase: X970_05720, X970_18960, X970_19540.
(2) (8S)-3',8-Cyclo-7,8-dihydroguanosine 5'-triphosphate <=> Precursor Z. (8S)-3',8-Cyclo-7,8-dihydroguanosine 5'-triphosphate + H2O <=> Precursor Z + Diphosphate (R11372, EC 4.6.1.17). Catalysed by cyclic pyranopterin monophosphate synthase: moaC (X970_21300).
(3) Precursor Z <=> Molybdopterin. Precursor Z + 2 Thiocarboxy-[sulfur-carrier protein] <=> Molybdopterin + 2 Sulfur-carrier protein (R09395, EC 2.8.1.12). Catalysed by molybdopterin synthase catalytic subunit: X970_21290.
(4) Molybdopterin <=> Adenylated molybdopterin. Reaction R09726. No gene is listed for this step.
(5) Adenylated molybdopterin <=> Molybdoenzyme molybdenum cofactor. Adenylated molybdopterin + Molybdate <=> Molybdoenzyme molybdenum cofactor + AMP + H2O (R09735, EC 2.10.1.1). Catalysed by molybdopterin molybdotransferase: X970_06475.

## Reaction sequence 91
(1) Dimethylallyl diphosphate + Isopentenyl diphosphate <=> Geranyl diphosphate. Dimethylallyl diphosphate + Isopentenyl diphosphate <=> Diphosphate + Geranyl diphosphate (R01658, EC 2.5.1.1). Catalysed by geranylgeranyl diphosphate synthase, type II: X970_01050.
(2) Geranyl diphosphate + Isopentenyl diphosphate <=> trans,trans-Farnesyl diphosphate. Geranyl diphosphate + Isopentenyl diphosphate <=> Diphosphate + trans,trans-Farnesyl diphosphate (R02003, EC 2.5.1.10). Catalysed by geranylgeranyl diphosphate synthase, type II: X970_01050.
(3) trans,trans-Farnesyl diphosphate + Isopentenyl diphosphate <=> Geranylgeranyl diphosphate. trans,trans-Farnesyl diphosphate + Isopentenyl diphosphate <=> Diphosphate + Geranylgeranyl diphosphate (R02061, EC 2.5.1.29). Catalysed by geranylgeranyl diphosphate synthase, type II: X970_01050.

## Reaction sequence 92 (genes listed for only part of it)
(1) L-Arginine <=> Agmatine. L-Arginine <=> Agmatine + CO2 (R00566, EC 4.1.1.19). Catalysed by arginine decarboxylase: X970_16565; arginine decarboxylase: X970_01250.
(2) Agmatine <=> Putrescine. Agmatine + H2O <=> Putrescine + Urea (R01157, EC 3.5.3.11). Catalysed by agmatinase: X970_06845.
(3) New starting compound: S-Adenosyl-L-methionine <=> S-Adenosylmethioninamine. Reaction R00178 (X970_07775), as in step 2 of reaction sequence 82.
(4) S-Adenosylmethioninamine + Putrescine <=> Spermidine. Reaction R01920. No gene is listed for this step.

## Reaction sequence 93 (genes listed for only part of it)
(1) Putrescine <=> gamma-L-Glutamylputrescine. Reaction R07414. No gene is listed for this step.
(2) gamma-L-Glutamylputrescine <=> gamma-Glutamyl-gamma-aminobutyraldehyde. gamma-L-Glutamylputrescine + H2O + Oxygen <=> gamma-Glutamyl-gamma-aminobutyraldehyde + Ammonia + Hydrogen peroxide (R07415, EC 1.4.3.-). Catalysed by gamma-glutamylputrescine oxidase: X970_08020, X970_12905, X970_18635, X970_24960.
(3) gamma-Glutamyl-gamma-aminobutyraldehyde <=> 4-(L-gamma-Glutamylamino)butanoate. gamma-Glutamyl-gamma-aminobutyraldehyde + NAD+ + H2O <=> 4-(L-gamma-Glutamylamino)butanoate + NADH + H+ (R07417, EC 1.2.1.99). Catalysed by 4-(gamma-glutamylamino)butanal dehydrogenase: X970_08690. Alternatively: gamma-Glutamyl-gamma-aminobutyraldehyde + NADP+ + H2O <=> 4-(L-gamma-Glutamylamino)butanoate + NADPH + H+ (R07418, EC 1.2.1.99). Catalysed by 4-(gamma-glutamylamino)butanal dehydrogenase: X970_08690.
(4) 4-(L-gamma-Glutamylamino)butanoate <=> 4-Aminobutanoate. Reaction R07419. No gene is listed for this step.

## Reaction sequence 94 (genes listed for only part of it)
(1) Tetrahydrofolate <=> 5,10-Methylenetetrahydrofolate. Reaction R00945 (glyA), as in step 4 of reaction sequence 24.
(2) 5,10-Methylenetetrahydrofolate <=> 5,10-Methenyltetrahydrofolate. 5,10-Methylenetetrahydrofolate + NADP+ <=> 5,10-Methenyltetrahydrofolate + NADPH (R01220, EC 1.5.1.5). Catalysed by methylenetetrahydrofolate dehydrogenase (NADP+) / methenyltetrahydrofolate cyclohydrolase: X970_07230, X970_15370.
(3) 5,10-Methenyltetrahydrofolate <=> 10-Formyltetrahydrofolate. 5,10-Methenyltetrahydrofolate + H2O <=> 10-Formyltetrahydrofolate + H+ (R01655, EC 3.5.4.9). Catalysed by methylenetetrahydrofolate dehydrogenase (NADP+) / methenyltetrahydrofolate cyclohydrolase: X970_07230, X970_15370.
(4) 10-Formyltetrahydrofolate <=> Tetrahydrofolate. Reaction R00943. No gene is listed for this step.

## Reaction sequence 95 (genes listed for only part of it)
(1) Pyruvate <=> (R)-2-Methylmalate. Reaction R07399. No gene is listed for this step.
(2) (R)-2-Methylmalate <=> 2-Methylmaleate. (R)-2-Methylmalate <=> 2-Methylmaleate + H2O (R03896, EC 4.2.1.35). Catalysed by 3-isopropylmalate/(R)-2-methylmalate dehydratase large subunit: X970_05850; 3-isopropylmalate/(R)-2-methylmalate dehydratase small subunit: X970_05855.
(3) 2-Methylmaleate <=> D-erythro-3-Methylmalate. 2-Methylmaleate + H2O <=> D-erythro-3-Methylmalate (R03898, EC 4.2.1.35). Catalysed by 3-isopropylmalate/(R)-2-methylmalate dehydratase large subunit: X970_05850; 3-isopropylmalate/(R)-2-methylmalate dehydratase small subunit: X970_05855.
(4) D-erythro-3-Methylmalate <=> 2-Oxobutanoate. 2-Oxobutanoate + CO2 + NADH + H+ <=> D-erythro-3-Methylmalate + NAD+ (R00994, EC 1.1.1.85). Catalysed by 3-isopropylmalate dehydrogenase: X970_05865.

## Reaction sequence 96 (genes listed for only part of it)
(1) 5-(2-Hydroxyethyl)-4-methylthiazole <=> 4-Methyl-5-(2-phosphooxyethyl)thiazole. Reaction R04448. No gene is listed for this step.
(2) New starting compound: 4-Amino-5-hydroxymethyl-2-methylpyrimidine <=> 4-Amino-2-methyl-5-(phosphooxymethyl)pyrimidine. ATP + 4-Amino-5-hydroxymethyl-2-methylpyrimidine <=> ADP + 4-Amino-2-methyl-5-(phosphooxymethyl)pyrimidine (R03471, EC 2.7.1.49). Catalysed by hydroxymethylpyrimidine/phosphomethylpyrimidine kinase: X970_22445.
(3) 4-Amino-2-methyl-5-(phosphooxymethyl)pyrimidine <=> 4-Amino-5-hydroxymethyl-2-methylpyrimidine diphosphate. Reaction R04509 (X970_22445), as in step 7 of reaction sequence 83.
(4) 4-Amino-5-hydroxymethyl-2-methylpyrimidine diphosphate + 4-Methyl-5-(2-phosphooxyethyl)thiazole <=> Thiamin monophosphate. 4-Amino-5-hydroxymethyl-2-methylpyrimidine diphosphate + 4-Methyl-5-(2-phosphooxyethyl)thiazole <=> Diphosphate + Thiamin monophosphate (R03223, EC 2.5.1.3). Catalysed by thiamine-phosphate pyrophosphorylase: X970_22450.

## Reaction sequence 97 (genes listed for only part of it)
(1) Putrescine <=> N-Acetylputrescine. Reaction R01156. No gene is listed for this step.
(2) N-Acetylputrescine <=> N4-Acetylaminobutanal. N-Acetylputrescine + H2O + Oxygen <=> N4-Acetylaminobutanal + Ammonia + Hydrogen peroxide (R04025, EC 1.4.3.4). Catalysed by monoamine oxidase: X970_23475.
(3) N4-Acetylaminobutanal <=> 4-Acetamidobutanoate. N4-Acetylaminobutanal + NAD+ + H2O <=> 4-Acetamidobutanoate + NADH + H+ (R05050, EC 1.2.1.3). Catalysed by aldehyde dehydrogenase (NAD+): X970_14975.
(4) 4-Acetamidobutanoate <=> 4-Aminobutanoate. Reaction R01987. No gene is listed for this step.

## Reaction sequence 98 (genes listed for only part of it)
(1) Triacylglycerol <=> 1,2-Diacyl-sn-glycerol. Triacylglycerol + H2O <=> 1,2-Diacyl-sn-glycerol + Fatty acid (R02250, EC 3.1.1.3). Catalysed by triacylglycerol lipase: X970_22820.
(2) 1,2-Diacyl-sn-glycerol <=> 1-Acylglycerol. 1,2-Diacyl-sn-glycerol + H2O <=> 1-Acylglycerol + Fatty acid (R02687, EC 3.1.1.3). Catalysed by triacylglycerol lipase: X970_22820.
(3) 1-Acylglycerol <=> Glycerol. Reaction R01351. No gene is listed for this step.

## Reaction sequence 99
(1) Starch <=> D-Glucose 1-phosphate. Starch + Orthophosphate <=> Amylose + D-Glucose 1-phosphate (R02111, EC 2.4.1.1). Catalysed by glycogen phosphorylase: X970_23765; 4-alpha-glucanotransferase: X970_16130.
(2) D-Glucose 1-phosphate <=> D-Glucose 6-phosphate (R08639, EC 5.4.2.2). Catalysed by phosphoglucomutase: X970_14405; phosphomannomutase / phosphoglucomutase: X970_04990, X970_25025.

## Reaction sequence 100 (genes listed for only part of it)
(1) Sedoheptulose 7-phosphate <=> D-glycero-alpha-D-manno-Heptose 7-phosphate (R09769, EC 5.3.1.28). Catalysed by D-sedoheptulose 7-phosphate isomerase: X970_21150.
(2) D-glycero-alpha-D-manno-Heptose 7-phosphate <=> D-glycero-alpha-D-manno-Heptose 1,7-bisphosphate. Reaction R09770. No gene is listed for this step.
(3) D-glycero-alpha-D-manno-Heptose 1,7-bisphosphate <=> D-glycero-alpha-D-manno-Heptose 1-phosphate. D-glycero-alpha-D-manno-Heptose 1,7-bisphosphate + H2O <=> D-glycero-alpha-D-manno-Heptose 1-phosphate + Orthophosphate (R09771, EC 3.1.3.83). Catalysed by D-glycero-D-manno-heptose 1,7-bisphosphate phosphatase: X970_25955.
(4) D-glycero-alpha-D-manno-Heptose 1-phosphate <=> GDP-D-glycero-alpha-D-manno-heptose. Reaction R09772. No gene is listed for this step.

## Reaction sequence 101 (genes listed for only part of it)
(1) Lycopene <=> gamma-Carotene. Reaction R05341. No gene is listed for this step.
(2) gamma-Carotene <=> beta-Carotene. Reaction R03824. No gene is listed for this step.
(3) beta-Carotene => beta-Cryptoxanthin. beta-Carotene + 2 Reduced ferredoxin + H+ + Oxygen <=> beta-Cryptoxanthin + 2 Oxidized ferredoxin + H2O (R07558, EC 1.14.15.24). Catalysed by beta-carotene 3-hydroxylase: X970_12645.
(4) beta-Cryptoxanthin => Zeaxanthin. beta-Cryptoxanthin + 2 Reduced ferredoxin + H+ + Oxygen <=> Zeaxanthin + 2 Oxidized ferredoxin + H2O (R07559, EC 1.14.15.24). Catalysed by beta-carotene 3-hydroxylase: X970_12645.

## Further reactions
- 3-Oxopropanoate <=> 3-Hydroxypropanoate. 3-Hydroxypropanoate + NADP+ <=> 3-Oxopropanoate + NADPH + H+ (R09289, EC 1.1.1.-). Catalysed by 3-hydroxy acid dehydrogenase / malonic semialdehyde reductase: X970_00845, X970_22855.
- 3-Hydroxypropionyl-CoA <=> Propenoyl-CoA. 3-Hydroxypropionyl-CoA <=> Propenoyl-CoA + H2O (R03045, EC 4.2.1.17). Catalysed by enoyl-CoA hydratase: X970_06955, X970_12415; 3-hydroxyacyl-CoA dehydrogenase / enoyl-CoA hydratase / 3-hydroxybutyryl-CoA epimerase / enoyl-CoA isomerase: fadB.
- 2-Hydroxymuconate <=> gamma-Oxalocrotonate (R03966, EC 5.3.2.6). Catalysed by 4-oxalocrotonate tautomerase: X970_14655.
- 2-Hydroxy-2,4-pentadienoate <=> 4-Hydroxy-2-oxopentanoate. 2-Hydroxy-2,4-pentadienoate + H2O <=> 4-Hydroxy-2-oxopentanoate (R02601, EC 4.2.1.80). Catalysed by 2-keto-4-pentenoate hydratase: X970_10540, X970_10615.
- 4-Hydroxy-2-oxopentanoate <=> Pyruvate + Acetaldehyde. Acetaldehyde + Pyruvate <=> 4-Hydroxy-2-oxopentanoate (R00750, EC 4.1.3.39). Catalysed by 4-hydroxy 2-oxovalerate aldolase: X970_10550, X970_10625.
- Acetaldehyde <=> Acetyl-CoA. Acetaldehyde + CoA + NAD+ <=> Acetyl-CoA + NADH + H+ (R00228, EC 1.2.1.10). Catalysed by acetaldehyde dehydrogenase: X970_10545, X970_10620.
- 2-Hydroxy-5-methyl-cis,cis-muconate <=> 2-Oxo-5-methyl-cis-muconate (R05389, EC 5.3.2.6). Catalysed by 4-oxalocrotonate tautomerase: X970_14655.
- 3-Oxo-OPC8-CoA <=> OPC6-CoA. OPC6-CoA + Acetyl-CoA <=> CoA + 3-Oxo-OPC8-CoA (R07891, EC 2.3.1.16). Catalysed by acetyl-CoA acyltransferase: fadA.
- 3-Oxo-OPC6-CoA <=> OPC4-CoA. OPC4-CoA + Acetyl-CoA <=> CoA + 3-Oxo-OPC6-CoA (R07895, EC 2.3.1.16). Catalysed by acetyl-CoA acyltransferase: fadA.
- 3-Oxo-OPC4-CoA <=> (+)-7-Isojasmonic acid CoA. (+)-7-Isojasmonic acid CoA + Acetyl-CoA <=> CoA + 3-Oxo-OPC4-CoA (R07899, EC 2.3.1.16). Catalysed by acetyl-CoA acyltransferase: fadA.
- (R)-3-Hydroxybutanoyl-CoA <=> Crotonoyl-CoA. (R)-3-Hydroxybutanoyl-CoA <=> Crotonoyl-CoA + H2O (R03027, EC 4.2.1.55). Catalysed by 3-hydroxybutyryl-CoA dehydratase: X970_18655.
- 2-Oxoglutarate <=> L-Glutamate. L-Glutamate + NADP+ + H2O <=> 2-Oxoglutarate + Ammonia + NADPH + H+ (R00248, EC 1.4.1.13, 1.4.1.4). Catalysed by glutamate dehydrogenase (NADP+): X970_01765; glutamate synthase (NADPH) large chain: gltB (X970_23925); glutamate synthase (NADPH) small chain: X970_23920.
- D-Erythrose 4-phosphate + Glycerone phosphate <=> Sedoheptulose 1,7-bisphosphate. Sedoheptulose 1,7-bisphosphate <=> Glycerone phosphate + D-Erythrose 4-phosphate (R01829, EC 4.1.2.13). Catalysed by fructose-bisphosphate aldolase, class II: X970_23355.
- trans-Anhydromevalonate 5-phosphate <=> Isopentenyl phosphate. trans-Anhydromevalonate 5-phosphate <=> Isopentenyl phosphate + CO2 (R12895, EC 4.1.1.126). Catalysed by flavin prenyltransferase: X970_01155.
- Phosphoenolpyruvate <=> Pyruvate. ATP + Pyruvate <=> ADP + Phosphoenolpyruvate (R00200, EC 2.7.1.40). Catalysed by pyruvate kinase: X970_17410, X970_20770.
- 2-Phosphoglycolate <=> Glycolate. 2-Phosphoglycolate + H2O <=> Glycolate + Orthophosphate (R01334, EC 3.1.3.18). Catalysed by phosphoglycolate phosphatase: X970_00445, X970_05640, X970_26130.
- Glycolate + Oxygen <=> Glyoxylate + Hydrogen peroxide (R00475, EC 1.1.3.15). Catalysed by glycolate dehydrogenase FAD-linked subunit: X970_15110; glycolate dehydrogenase FAD-binding subunit: glcE (X970_15115); glycolate dehydrogenase iron-sulfur subunit: glcF (X970_15120).
- Hydroxypyruvate <=> D-Glycerate. D-Glycerate + NADP+ <=> Hydroxypyruvate + NADPH + H+ (R01392, EC 1.1.1.79, 1.1.1.81). Catalysed by glyoxylate/hydroxypyruvate/2-ketogluconate reductase: X970_21445.
- Uridine <=> alpha-D-Ribose 1-phosphate. Uridine + Orthophosphate <=> Uracil + alpha-D-Ribose 1-phosphate (R01876, EC 2.4.2.2). Catalysed by purine/pyrimidine-nucleoside phosphorylase: X970_17090.
- D-Ribulose 1-phosphate <=> Glycerone phosphate. D-Ribulose 1-phosphate <=> Glycerone phosphate + Glycolaldehyde (R12696, EC 4.1.2.17). Catalysed by L-fuculose-phosphate aldolase: X970_06170.
- Demethylmenaquinol <=> Menaquinol. Demethylmenaquinol + S-Adenosyl-L-methionine <=> Menaquinol + S-Adenosyl-L-homocysteine (R09736, EC 2.1.1.163). Catalysed by demethylmenaquinone methyltransferase / 2-methoxy-6-polyprenyl-1,4-benzoquinol methylase: ubiE.
- UDP-glucose <=> UDP-glucuronate. UDP-glucose + H2O + 2 NAD+ <=> UDP-glucuronate + 2 NADH + 2 H+ (R00286, EC 1.1.1.22). Catalysed by UDPglucose 6-dehydrogenase: X970_13965.
- 3,4-Dihydroxy-L-phenylalanine <=> 4,5-seco-Dopa. 3,4-Dihydroxy-L-phenylalanine + Oxygen <=> 4,5-seco-Dopa (R08836, EC 1.13.11.-). Catalysed by 4,5-DOPA dioxygenase extradiol: X970_05460.
- Coproporphyrin III <=> Fe-coproporphyrin III. Fe-coproporphyrin III + 2 H+ <=> Coproporphyrin III + Fe2+ (R11329, EC 4.99.1.9). Catalysed by protoporphyrin/coproporphyrin ferrochelatase: X970_02215.
- Pyruvate <=> L-Alanine. L-Alanine + 2-Oxoglutarate <=> Pyruvate + L-Glutamate (R00258, EC 2.6.1.2). Catalysed by alanine-synthesizing transaminase: X970_05475.
- N-Acetyl-L-citrulline <=> L-Citrulline. N-Acetyl-L-citrulline + H2O <=> Acetate + L-Citrulline (R09107, EC 3.5.1.16). Catalysed by acetylornithine deacetylase: X970_14365, X970_24525.
- Anthraniloyl-CoA <=> 2-Methylquinolin-4-ol. Anthraniloyl-CoA + 2 Malonyl-CoA <=> 2-Methylquinolin-4-ol + 3 CO2 + 3 CoA (R12049, EC 2.3.1.-). Catalysed by acyl carrier protein: acpP (X970_05680).
- Indoleglycerol phosphate <=> Indole. Indoleglycerol phosphate <=> Indole + D-Glyceraldehyde 3-phosphate (R02340, EC 4.2.1.20). Catalysed by tryptophan synthase alpha chain: trpA; tryptophan synthase beta chain: X970_26075.
- Acetyl phosphate <=> Acetyl-CoA. Acetyl-CoA + Orthophosphate <=> CoA + Acetyl phosphate (R00230, EC 2.3.1.8). Catalysed by phosphate acetyltransferase: X970_02355.
- Acetate <=> Acetyl-CoA. ATP + Acetate + CoA <=> AMP + Diphosphate + Acetyl-CoA (R00235, EC 6.2.1.1). Catalysed by acetyl-CoA synthetase: X970_06935, X970_18085, X970_22065.
- L-Gulonate <=> L-Gulono-1,4-lactone. L-Gulono-1,4-lactone + H2O <=> L-Gulonate (R02933, EC 3.1.1.17). Catalysed by gluconolactonase: X970_06765.
- 5,10-Methylenetetrahydrofolate <=> 5-Methyltetrahydrofolate. 5-Methyltetrahydrofolate + NAD+ <=> 5,10-Methylenetetrahydrofolate + NADH + H+ (R07168, EC 1.5.1.54). Catalysed by methylenetetrahydrofolate reductase (NADH): X970_21645, X970_23440.
- L-4-Hydroxyphenylglycine + L-Arginine + L-Serine <=> Nocardicin G. 5 ATP + 3 L-4-Hydroxyphenylglycine + L-Arginine + L-Serine + H2O <=> 5 AMP + 5 Diphosphate + Nocardicin G + L-4-Hydroxyphenylglycyl-L-arginine (R10880). Catalysed by MbtH protein: X970_15355.
- D-Glyceraldehyde 3-phosphate <=> 3-Phospho-D-glycerate. D-Glyceraldehyde 3-phosphate + NADP+ + H2O <=> 3-Phospho-D-glycerate + NADPH + H+ (R01058, EC 1.2.1.9). Catalysed by glyceraldehyde-3-phosphate dehydrogenase (NADP+): X970_13605.
- 5-Aminopentanal <=> 5-Aminopentanoate. 5-Aminopentanal + NAD+ + H2O <=> 5-Aminopentanoate + NADH + H+ (R12215, EC 1.2.1.19). Catalysed by aminobutyraldehyde dehydrogenase: X970_03805.
- Thiamin monophosphate <=> Thiamine. Thiamin monophosphate + H2O <=> Thiamine + Orthophosphate (R02135, EC 3.1.3.100). Catalysed by ribosome biogenesis GTPase / thiamine phosphate phosphatase: X970_23075.
- L-Tryptophan <=> Tryptamine. L-Tryptophan <=> Tryptamine + CO2 (R00685, EC 4.1.1.105, 4.1.1.28). Catalysed by aromatic-L-amino-acid/L-tryptophan decarboxylase: X970_08450.
- 2-trans,6-trans-Farnesal <=> Farnesoic acid. 2-trans,6-trans-Farnesal + NAD+ + H2O <=> Farnesoic acid + NADH + H+ (R08146, EC 1.2.1.3). Catalysed by aldehyde dehydrogenase (NAD+): X970_14975.
- N-Formylmaleamic acid <=> Maleamate. N-Formylmaleamic acid + H2O <=> Maleamate + Formate (R09126, EC 3.5.1.106). Catalysed by N-formylmaleamate deformylase: X970_19520.
- Maleic acid <=> Fumarate (R01087, EC 5.2.1.1). Catalysed by maleate isomerase: X970_19525.
- L-Threonine <=> 2-Oxobutanoate. L-Threonine <=> 2-Oxobutanoate + Ammonia (R00996, EC 4.3.1.19). Catalysed by threonine dehydratase: eutB, X970_13620, X970_24315; L-serine/L-threonine ammonia-lyase: X970_13940.
- S-Adenosyl-L-homocysteine <=> S-Ribosyl-L-homocysteine. S-Adenosyl-L-homocysteine + H2O <=> S-Ribosyl-L-homocysteine + Adenine (R00194, EC 3.2.2.9). Catalysed by adenosylhomocysteine nucleosidase: X970_12595.
- L-Cystathionine <=> L-Cysteine. L-Cystathionine + H2O <=> L-Cysteine + Ammonia + 2-Oxobutanoate (R01001, EC 4.4.1.1). Catalysed by cystathionine gamma-lyase: X970_18945.
- 7,8-Dihydroneopterin 3'-triphosphate <=> 6-Pyruvoyltetrahydropterin. 7,8-Dihydroneopterin 3'-triphosphate <=> 6-Pyruvoyltetrahydropterin + Triphosphate (R04286, EC 4.2.3.12). Catalysed by 6-pyruvoyltetrahydropterin/6-carboxytetrahydropterin synthase: X970_07550.
- L-Tyrosine <=> Tyramine. L-Tyrosine <=> Tyramine + CO2 (R00736, EC 4.1.1.28). Catalysed by aromatic-L-amino-acid/L-tryptophan decarboxylase: X970_08450.
- Ammonia <=> L-Glutamine. ATP + L-Glutamate + Ammonia <=> ADP + Orthophosphate + L-Glutamine (R00253, EC 6.3.1.2). Catalysed by glutamine synthetase: X970_08955, X970_12895, X970_14810, X970_18630, glnA (X970_23790), X970_24505, X970_24515, X970_25075.
- (2R)-3-Sulfolactate <=> 3-Sulfopyruvate. (2R)-3-Sulfolactate + NAD+ <=> 3-Sulfopyruvate + NADH + H+ (R07136, EC 1.1.1.37). Catalysed by malate dehydrogenase: X970_01675.
- Propanoyl-CoA <=> Propenoyl-CoA. Electron-transferring flavoprotein + Propanoyl-CoA <=> Reduced electron-transferring flavoprotein + Propenoyl-CoA (R04432, EC 1.3.8.1). Catalysed by butyryl-CoA dehydrogenase: X970_06950.
- 3-Oxopropanoate <=> Acetyl-CoA. 3-Oxopropanoate + CoA + NAD+ <=> Acetyl-CoA + CO2 + NADH + H+ (R00705, EC 1.2.1.18, 1.2.1.27). Catalysed by malonate-semialdehyde dehydrogenase (acetylating) / methylmalonate-semialdehyde dehydrogenase: X970_01405, X970_21860.
- 3-Oxopropanoate <=> Acetyl-CoA. 3-Oxopropanoate + CoA + NADP+ <=> Acetyl-CoA + CO2 + NADPH + H+ (R00706, EC 1.2.1.18). Catalysed by malonate-semialdehyde dehydrogenase (acetylating) / methylmalonate-semialdehyde dehydrogenase: X970_01405, X970_21860.
- 5-Carboxymethyl-2-hydroxymuconate <=> 5-Carboxy-2-oxohept-3-enedioate (R04379, EC 5.3.3.10). Catalysed by 5-carboxymethyl-2-hydroxymuconate isomerase: X970_18935.
- Acetoacetate <=> (R)-3-Hydroxybutanoate. (R)-3-Hydroxybutanoate + NAD+ <=> Acetoacetate + NADH + H+ (R01361, EC 1.1.1.30). Catalysed by 3-hydroxybutyrate dehydrogenase: X970_12110.
- 1-Dephospho-KDO2-lipid A <=> 1-PEtN-KDO2-lipid A. Phosphatidylethanolamine + 1-Dephospho-KDO2-lipid A <=> Diacylglycerol + 1-PEtN-KDO2-lipid A (R12202, EC 2.7.8.43). Catalysed by lipid A ethanolaminephosphotransferase: X970_18930, X970_25770.

This pathway is Metabolic pathways - Pseudomonas monteilii SB3101.
KEGG pathway pmot01100
